1919250.0 (lanl/friendlyNets): Glycerophospholipid metabolism
Organism: Truepera sp. bin119
3 reactions and 2 genes.
The model file names no subsystems; reactions are grouped by the subsystem or pathway that their identifiers have in BiGG, VMH, KEGG or MetaCyc, so a group may be only a fragment of its pathway.

1. sn-Glycero-3-phosphocholine glycerophosphohydrolase (rxn00758_c0), EC 3.1.4.2, 3.1.4.46
   Glycerophosphocholine + H2O => Choline + H+ + Glycerol-3-phosphate  (cytosol)
   Genes: MCY4355821.1

2. sn-Glycerol-3-phosphate:(acceptor) 2-oxidoreductase (rxn00616_c0), EC 1.1.5.3, 1.1.99.5
   FAD + H+ + Glycerol-3-phosphate <=> Glycerone-phosphate + FADH2  (cytosol)
   Genes: MCY4354221.1

3. sn-Glycero-3-phosphoethanolamine glycerophosphohydrolase (rxn01073_c0), EC 3.1.4.2, 3.1.4.46
   Glycerophosphoethanolamine + H2O => Aminoethanol + H+ + Glycerol-3-phosphate  (cytosol)
   Genes: MCY4355821.1